Cardiolipin Biosynthesis CL(14:0/14:0/20:3(11Z,14Z,17Z)/18:2(9Z,12Z)) (SMP0199031)

Organism: Homo sapiens
Category: Metabolite Pathway / Metabolic

Summary
Cardiolipin (CL) is an important component of the inner mitochondrial membrane where it constitutes about 20% of the total lipid composition. It is essential for the optimal function of numerous enzymes that are involved in mitochondrial energy metabolism (Wikipedia). Cardiolipin biosynthesis occurs mainly in the mitochondria, but there also exists an alternative synthesis route for CDP-diacylglycerol that takes place in the endoplasmic reticulum. This second route may supplement this pathway. All membrane-localized enzymes are coloured dark green in the image. First, dihydroxyacetone phosphate (or glycerone phosphate) from glycolysis is used by the cytosolic enzyme glycerol-3-phosphate dehydrogenase [NAD(+)] to synthesize sn-glycerol 3-phosphate. Second, the mitochondrial outer membrane enzyme glycerol-3-phosphate acyltransferase esterifies an acyl-group to the sn-1 position of sn-glycerol 3-phosphate to form 1-acyl-sn-glycerol 3-phosphate (lysophosphatidic acid or LPA). Third, the enzyme 1-acyl-sn-glycerol-3-phosphate acyltransferase converts LPA into phosphatidic acid (PA or 1,2-diacyl-sn-glycerol 3-phosphate) by esterifying an acyl-group to the sn-2 position of the glycerol backbone. PA is then transferred to the inner mitochondrial membrane to continue cardiolipin synthesis. Fourth, magnesium-dependent phosphatidate cytidylyltransferase catalyzes the conversion of PA into CDP-diacylglycerol. Fifth, CDP-diacylglycerol--glycerol-3-phosphate 3-phosphatidyltransferase synthesizes phosphatidylglycerophosphate (PGP). Sixth, phosphatidylglycerophosphatase and protein-tyrosine phosphatase dephosphorylates PGP to form phosphatidylglycerol (PG). Last, cardiolipin synthase catalyzes the synthesis of cardiolipin by transferring a phosphatidyl group from a second CDP-diacylglycerol to PG. It requires a divalent metal cation cofactor.

Proteins
Glycerol-3-phosphate dehydrogenase [NAD(+)], cytoplasmic (GPD1, P21695); 1-Acyl-sn-glycerol-3-phosphate acyltransferase epsilon (AGPAT5, Q9NUQ2); Phosphatidate cytidylyltransferase 2 (CDS2, O95674); CDP-diacylglycerol--glycerol-3-phosphate 3-phosphatidyltransferase, mitochondrial (PGS1, Q32NB8); Phosphatidylglycerophosphatase and protein-tyrosine phosphatase 1 (PTPMT1, Q8WUK0); Cardiolipin synthase (CRLS1, Q9UJA2); Glycerol-3-phosphate acyltransferase

Genes in the diagram
GPAM

Metabolites
CDP-DG(14:0/14:0); Coenzyme A; Cytidine monophosphate; Cytidine triphosphate; Dihydroxyacetone phosphate; Glycerol 3-phosphate; Hydrogen Ion; LysoPA(14:0/0:0); NAD; NADH; PA(14:0/14:0); PG(16:0/16:0); PGP(14:0/14:0); Phosphate; Pyrophosphate; Tetradecanoyl-CoA ; Water

Reactions among these elements
1. Dihydroxyacetone phosphate + NADH => Glycerol 3-phosphate + NAD; enzyme: Glycerol-3-phosphate dehydrogenase [NAD(+)], cytoplasmic (GPD1)
2. CDP-DG(14:0/14:0) + Glycerol 3-phosphate => PGP(14:0/14:0) + Cytidine monophosphate; enzyme: CDP-diacylglycerol--glycerol-3-phosphate 3-phosphatidyltransferase, mitochondrial
3. Tetradecanoyl-CoA  + Glycerol 3-phosphate => Coenzyme A + LysoPA(14:0/0:0); enzyme: Glycerol-3-phosphate acyltransferase (GPAM), glycerol-3-phosphate acyltransferase
4. LysoPA(14:0/0:0) + Tetradecanoyl-CoA  => Coenzyme A + PA(14:0/14:0); enzyme: 1-Acyl-sn-glycerol-3-phosphate acyltransferase epsilon

References
PMID 16678169, PMID 21173190, PMID 22409430, PMID 18238778, PMID 16460752, PMID 24549054, PMID 7772607, PMID 14702039, PMID 17974005